One subsystem of KBase model GCF_001514435.1, a genome-scale metabolic model of Streptococcus thermophilus: 8 reactions and 5 genes.
The model file names no subsystems; reactions are grouped by the subsystem or pathway that their identifiers have in BiGG, VMH, KEGG or MetaCyc, so a group may be only a fragment of its pathway.

- NADP + 5-Methyltetrahydrofolate <=> NADPH + H+ + 5-10-Methylenetetrahydrofolate in the cytosol. 5-methyltetrahydrofolate:NADP+ oxidoreductase (EC 1.5.1.20), encoded by AVT04_RS01075.
- NADP + 5-10-Methylenetetrahydrofolate <=> NADPH + 5-10-Methenyltetrahydrofolate in the cytosol. 5,10-methylenetetrahydrofolate:NADP+ oxidoreductase (EC 1.5.1.5), encoded by AVT04_RS01855.
- H2O + 5-10-Methenyltetrahydrofolate <=> H+ + 10-Formyltetrahydrofolate in the cytosol. 5,10-Methenyltetrahydrofolate 5-hydrolase(decyclizing) (EC 3.5.4.9), encoded by AVT04_RS01050 or AVT04_RS01855.
- ATP + Formate + Tetrahydrofolate <=> ADP + Phosphate + 10-Formyltetrahydrofolate in the cytosol. Formate:tetrahydrofolate ligase (ADP-forming) (EC 6.3.4.3), encoded by AVT04_RS01050.
- NAD + 5-Methyltetrahydrofolate <=> NADH + H+ + 5-10-Methylenetetrahydrofolate in the cytosol. 5-methyltetrahydrofolate:NAD+ oxidoreductase (EC 1.5.1.20), encoded by AVT04_RS01075.
- ATP + 5-Formyltetrahydrofolate => ADP + Phosphate + 5-10-Methenyltetrahydrofolate in the cytosol. 5-Formyltetrahydrofolate cyclo-ligase (ADP-forming) (EC 6.3.3.2), encoded by AVT04_RS05900.
- NADP + Tetrahydrofolate <=> NADPH + H+ + Dihydrofolate in the cytosol. 5,6,7,8-Tetrahydrofolate:NADP+ oxidoreductase (EC 1.5.1.3), encoded by AVT04_RS02030.
- NADP + Dihydrofolate <=> NADPH + H+ + Folate in the cytosol. Dihydrofolate:NADP+ oxidoreductase (EC 1.5.1.3), encoded by AVT04_RS02030.

Genes: AVT04_RS01075, AVT04_RS01855, AVT04_RS01050, AVT04_RS05900, AVT04_RS02030

Subsystem: One carbon pool by folate